Reactions with no subsystem in an organism or community that the file does not name (part 8 of 47)
Subsystem of Mergem of draft translated to metanetx (mergem v1.1.0) (natJimenez/eukaryo_methods), a genome-scale metabolic model of an organism or community that the file does not name. It holds 3532 reactions and 4302 genes.

- 7 H2O + Glycogen, structure 3 (glycogenin-7[1,4-Glc]) -> Tyr-194 of apo-glycogenin protein (primer for glycogen synthesis) + 7 D-Glucose in the cytosol. Glycogen phosphorylase (amyls -> glc-D), encoded by gp___ONE____ZERO____ZERO____SEVEN____SIX____NINE____ONE____EIGHT____SIX__ or gp___ONE____ZERO____ZERO____SEVEN____FIVE____THREE____TWO____EIGHT____EIGHT__ or gp___ONE____ZERO____ZERO____SEVEN____FIVE____SEVEN____THREE____FIVE____ZERO__.
- ATP + D-Glucose -> D-Glucose 6-phosphate + ADP + H+ in the cytosol. Hexokinase (D-glucose:ATP), encoded by gp___ONE____ZERO____ZERO____SEVEN____SIX____FIVE____FOUR____ONE____THREE__ or gp___ONE____ZERO____ZERO____SEVEN____SIX____FIVE____SEVEN____ZERO____THREE__ or gp___ONE____ZERO____ZERO____SEVEN____SIX____THREE____ONE____ONE____ZERO__ or gp___ONE____ZERO____ZERO____SEVEN____SEVEN____TWO____TWO____ZERO____FIVE__ or gp___ONE____ZERO____ZERO____SEVEN____SIX____FIVE____NINE____ZERO____ONE__.
- D-Glucose + NADPH + H+ -> NADP+ + D-Sorbitol in the cytosol. D sorbitol reductase, encoded by gp___ONE____ZERO____ZERO____SEVEN____FIVE____ONE____SEVEN____FIVE____FIVE__ or gp___ONE____ZERO____ZERO____SIX____EIGHT____NINE____ONE____ZERO____SIX__ or gp___ONE____ZERO____ZERO____SEVEN____FIVE____ONE____TWO____SEVEN____TWO__.
- NAD+ + D-Sorbitol -> NADH + D-Fructose + H+ in the cytosol. D sorbitol dehydrogenase  D fructose producing, encoded by gp___ONE____ZERO____ZERO____SEVEN____FIVE____ONE____FOUR____TWO____SEVEN__.
- ATP + D-Fructose -> ADP + D-Fructose 6-phosphate + H+ in the cytosol. Hexokinase (D-fructose:ATP), encoded by gp___ONE____ZERO____ZERO____SEVEN____SIX____THREE____ONE____ONE____ZERO__ or gp___ONE____ZERO____ZERO____SEVEN____SIX____FIVE____FOUR____ONE____THREE__ or gp___ONE____ZERO____ZERO____SEVEN____SIX____FIVE____NINE____ZERO____ONE__ or gp___ONE____ZERO____ZERO____SEVEN____SEVEN____TWO____TWO____ZERO____FIVE__ or gp___ONE____ZERO____ZERO____SEVEN____SIX____FIVE____SEVEN____ZERO____THREE__.
- D-Fructose + ATP -> ADP + D-Fructose 1-phosphate + H+ in the cytosol. Ketohexokinase, encoded by gp___ONE____ZERO____ZERO____SEVEN____SIX____THREE____THREE____FIVE____NINE__.
- H2O + Glycogenin-G7G1 <-> D-Glucose + Glycogen, structure 3 (glycogenin-7[1,4-Glc]) in the cytosol. Amylo-1,6-glucosidase, 4-alpha-glucanotransferase EC:3.2.1.33, encoded by gp___ONE____ZERO____ZERO____SEVEN____SEVEN____TWO____THREE____ZERO____SIX__.
- Phosphorylase-limit dextrin (glycogenin-1,6{4[1,4-Glc], 4[1,4-Glc]}) <-> Glycogenin-G7G1 in the cytosol. Amylo-1,6-glucosidase, 4-alpha-glucanotransferase EC:2.4.1.25, encoded by gp___ONE____ZERO____ZERO____SEVEN____SEVEN____TWO____THREE____ZERO____SIX__.
- UDPglucose + 0.1 Dolichol phosphate, human liver homolog -> UDP + 0.1 Dolichyl beta-D-glucosyl phosphate, human liver homolog in the cytosol. UDPglucose:dolichyl-phosphate beta-D-glucosyltransferase (liver), encoded by gp___ONE____ZERO____ZERO____SEVEN____SIX____NINE____SIX____SEVEN____NINE__.
- H2O + 2 NAD+ + UDPglucose -> 2 NADH + 3 H+ + UDP-D-glucuronate in the cytosol. UDPglucose 6-dehydrogenase, encoded by gp___ONE____ZERO____ZERO____SEVEN____SEVEN____ZERO____FOUR____THREE____FIVE__.
- Cholate c + UDP-D-glucuronate -> Cholic acid-24glucuronide, CA-24G + UDP in the cytosol. UDP-Glucuronosyltransferase (UGT) cytosolic (cholic acid), encoded by gp___ONE____ZERO____ZERO____SEVEN____SIX____TWO____NINE____SIX____THREE__.
- Chenodeoxycholate + UDP-D-glucuronate -> Chenodeoxycholic acid-24glucuronide, CDCA-24G + UDP in the cytosol. UDP-Glucuronosyltransferase (UGT) cytosolic (chenodeoxycholic acid), encoded by gp___ONE____ZERO____ZERO____SEVEN____SIX____TWO____NINE____SIX____THREE__ or gp___ONE____ZERO____ZERO____SEVEN____SIX____TWO____SIX____SEVEN____THREE__.
- Chenodeoxycholate + UDP-D-glucuronate -> Chenodeoxycholic acid-3glucuronide, CDCA-3G + UDP in the cytosol. UDP-Glucuronosyltransferase (UGT) cytosolic (chenodeoxycholic acid), encoded by (gp___ONE____ZERO____ZERO____SEVEN____FIVE____ONE____SEVEN____NINE____EIGHT__ and gp___ONE____ZERO____ZERO____SEVEN____FIVE____ONE____THREE____TWO____FIVE__ and gp___ONE____ZERO____ZERO____SEVEN____SIX____THREE____FOUR____THREE____ZERO__) or gp___ONE____ZERO____ZERO____SEVEN____SIX____TWO____NINE____SIX____THREE__ or gp___ONE____ZERO____ZERO____SEVEN____SIX____TWO____SIX____SEVEN____THREE__.
- Deoxycholate + UDP-D-glucuronate -> Deoxycholic acid-24glucuronide, CDA-24G + UDP in the cytosol. UDP-Glucuronosyltransferase (UGT) cytosolic (deoxycholic acid), encoded by (gp___ONE____ZERO____ZERO____SEVEN____FIVE____ONE____SEVEN____NINE____EIGHT__ and gp___ONE____ZERO____ZERO____SEVEN____FIVE____ONE____THREE____TWO____FIVE__ and gp___ONE____ZERO____ZERO____SEVEN____SIX____THREE____FOUR____THREE____ZERO__) or gp___ONE____ZERO____ZERO____SEVEN____SIX____TWO____NINE____SIX____THREE__.
- UDP-D-glucuronate + Deoxycholate -> UDP + Deoxycholic acid-3glucuronide, CDA-3G in the cytosol. UDP-Glucuronosyltransferase (UGT) cytosolic (deoxycholic acid), encoded by (gp___ONE____ZERO____ZERO____SEVEN____FIVE____ONE____SEVEN____NINE____EIGHT__ and gp___ONE____ZERO____ZERO____SEVEN____FIVE____ONE____THREE____TWO____FIVE__ and gp___ONE____ZERO____ZERO____SEVEN____SIX____THREE____FOUR____THREE____ZERO__) or gp___ONE____ZERO____ZERO____SEVEN____SIX____TWO____NINE____SIX____THREE__.
- Hyocholic acid; gamma-Muricholate + UDP-D-glucuronate -> Hyocholic acid-24glucuronide, HCA-24G + UDP in the cytosol. UDP-Glucuronosyltransferase (UGT) cytosolic (hyocholic acid), encoded by (gp___ONE____ZERO____ZERO____SEVEN____FIVE____ONE____SEVEN____NINE____EIGHT__ and gp___ONE____ZERO____ZERO____SEVEN____FIVE____ONE____THREE____TWO____FIVE__ and gp___ONE____ZERO____ZERO____SEVEN____SIX____THREE____FOUR____THREE____ZERO__) or gp___ONE____ZERO____ZERO____SEVEN____SIX____TWO____NINE____SIX____THREE__ or gp___ONE____ZERO____ZERO____SEVEN____SIX____TWO____SIX____SEVEN____THREE__.
- Hyocholic acid; gamma-Muricholate + UDP-D-glucuronate -> Hyocholic acid-6glucuronide, HCA-6G + UDP in the cytosol. UDP-Glucuronosyltransferase (UGT) cytosolic (hyocholic acid), encoded by gp___ONE____ZERO____ZERO____SEVEN____FIVE____ONE____SEVEN____NINE____EIGHT__ or gp___ONE____ZERO____ZERO____SEVEN____FIVE____ONE____THREE____TWO____FIVE__ or gp___ONE____ZERO____ZERO____SEVEN____SIX____THREE____FOUR____THREE____ZERO__.
- Hyodesoxycholic Acid + UDP-D-glucuronate -> Hyodeoxycholic acid-24glucuronide, HDCA-24G + H+ + UDP in the cytosol. UDP-Glucuronosyltransferase (UGT) cytosolic (hyodeoxycholic acid), encoded by gp___ONE____ZERO____ZERO____SEVEN____SIX____TWO____NINE____SIX____THREE__ or gp___ONE____ZERO____ZERO____SEVEN____SIX____TWO____SIX____SEVEN____THREE__.
- Hyodesoxycholic Acid + UDP-D-glucuronate -> Hyodeoxycholic acid-6glucuronide, HDCA-6G + H+ + UDP in the cytosol. UDP-Glucuronosyltransferase (UGT) cytosolic (hyodeoxycholic acid), encoded by (gp___ONE____ZERO____ZERO____SEVEN____FIVE____ONE____SEVEN____NINE____EIGHT__ and gp___ONE____ZERO____ZERO____SEVEN____FIVE____ONE____THREE____TWO____FIVE__ and gp___ONE____ZERO____ZERO____SEVEN____SIX____THREE____FOUR____THREE____ZERO__) or gp___ONE____ZERO____ZERO____SEVEN____SIX____TWO____NINE____SIX____THREE__ or gp___ONE____ZERO____ZERO____SEVEN____SIX____TWO____SIX____SEVEN____THREE__.
- Lithocholate + UDP-D-glucuronate -> Lithocholic acid-24glucuronide, CDCA-24G + UDP in the cytosol. UDP-Glucuronosyltransferase (UGT) cytosolic (lithocholic acid), encoded by (gp___ONE____ZERO____ZERO____SEVEN____FIVE____ONE____SEVEN____NINE____EIGHT__ and gp___ONE____ZERO____ZERO____SEVEN____FIVE____ONE____THREE____TWO____FIVE__ and gp___ONE____ZERO____ZERO____SEVEN____SIX____THREE____FOUR____THREE____ZERO__) or gp___ONE____ZERO____ZERO____SEVEN____SIX____TWO____NINE____SIX____THREE__ or gp___ONE____ZERO____ZERO____SEVEN____SIX____TWO____SIX____SEVEN____THREE__.
- Lithocholate + UDP-D-glucuronate -> Lithocholic acid-3glucuronide, CDCA-3G + UDP in the cytosol. UDP-Glucuronosyltransferase (UGT) cytosolic (lithocholic acid), encoded by (gp___ONE____ZERO____ZERO____SEVEN____FIVE____ONE____SEVEN____NINE____EIGHT__ and gp___ONE____ZERO____ZERO____SEVEN____FIVE____ONE____THREE____TWO____FIVE__ and gp___ONE____ZERO____ZERO____SEVEN____SIX____THREE____FOUR____THREE____ZERO__) or gp___ONE____ZERO____ZERO____SEVEN____SIX____TWO____NINE____SIX____THREE__ or gp___ONE____ZERO____ZERO____SEVEN____SIX____TWO____SIX____SEVEN____THREE__.
- Dopamine + UDP-D-glucuronate -> Dopamine-3-O-Glucuronide + H+ + UDP in the cytosol. Dopamine 3-O-Glucuronidation, encoded by (gp___ONE____ZERO____ZERO____SEVEN____SEVEN____ZERO____EIGHT____ZERO____THREE__ and gp___ONE____ZERO____ZERO____SEVEN____SIX____FIVE____EIGHT____FIVE____SIX__) or gp___ONE____ZERO____ZERO____SEVEN____SIX____SEVEN____NINE____EIGHT____FIVE__ or gp___ONE____ZERO____ZERO____SEVEN____SEVEN____ZERO____EIGHT____THREE____ZERO__ or gp___ONE____ZERO____ZERO____SEVEN____FIVE____FOUR____NINE____SIX____NINE__.
- Dopamine + UDP-D-glucuronate -> Dopamine-4-O-Glucuronide + H+ + UDP in the cytosol. Dopamine 4-O-Glucuronidation, encoded by (gp___ONE____ZERO____ZERO____SEVEN____SEVEN____ZERO____EIGHT____ZERO____THREE__ and gp___ONE____ZERO____ZERO____SEVEN____SIX____FIVE____EIGHT____FIVE____SIX__) or gp___ONE____ZERO____ZERO____SEVEN____SIX____SEVEN____NINE____EIGHT____FIVE__ or gp___ONE____ZERO____ZERO____SEVEN____SEVEN____ZERO____EIGHT____THREE____ZERO__ or gp___ONE____ZERO____ZERO____SEVEN____FIVE____FOUR____NINE____SIX____NINE__.
- UDPglucose + H2O -> UMP + 2 H+ + D-Glucose 1-phosphate in the cytosol. UDP-glucose glucophosphohydrolase, encoded by gp___ONE____ZERO____ZERO____SEVEN____FIVE____ZERO____FIVE____ONE____EIGHT__ or gp___ONE____ZERO____ZERO____SEVEN____FIVE____ONE____ONE____ZERO____FOUR__ or gp___ONE____ZERO____ZERO____SEVEN____FIVE____FIVE____NINE____FIVE____FIVE__.
- ATP + UDP <-> ADP + UTP in the cytosol. Nucleoside-diphosphate kinase (ATP:UDP), encoded by gp___ONE____ZERO____ZERO____SEVEN____FIVE____TWO____ZERO____ZERO____NINE__ or (gp___ONE____ZERO____ZERO____SEVEN____SIX____FIVE____NINE____ONE____FOUR__ and gp___ONE____ZERO____ZERO____SEVEN____SIX____FIVE____SIX____TWO____SEVEN__) or gp___ONE____ZERO____ZERO____SEVEN____SIX____THREE____THREE____ZERO____SEVEN__ or gp___ONE____ZERO____ZERO____SEVEN____SIX____TWO____NINE____FOUR____FIVE__.
- GDP + H+ + Phosphoenolpyruvate -> GTP + Pyruvate in the cytosol. Pyruvate kinase(3), encoded by gp___ONE____ZERO____ZERO____SEVEN____FIVE____FIVE____FOUR____SIX____ONE__.
- 4-Trimethylammoniobutanoate + 2-Oxoglutarate + O2 -> CO2 + L-Carnitine + Succinate in the cytosol. 4-Trimethylammoniobutanoate,2-oxoglutarate:oxygen oxidoreductase (3-hydroxylating), encoded by gp___ONE____ZERO____ZERO____SEVEN____FIVE____NINE____SEVEN____THREE____ZERO__.
- Arachidyl coenzyme A + L-Carnitine <-> Arachidyl carnitine + CoA in the cytosol. Carnitine transferase, encoded by gp___ONE____ZERO____ZERO____SEVEN____SEVEN____ZERO____ZERO____THREE____FOUR__ or gp___ONE____ZERO____ZERO____SEVEN____SIX____TWO____ONE____SIX____SIX__ or gp___ONE____ZERO____ZERO____SEVEN____SIX____SEVEN____ONE____THREE____EIGHT__.
- L-Carnitine + Decenoyl Coenzyme A <-> CoA + Decenoyl Carnitine in the cytosol. Production of Decenoylcarnitine, encoded by gp___ONE____ZERO____ZERO____SEVEN____SIX____TWO____ONE____SIX____SIX__ or gp___ONE____ZERO____ZERO____SEVEN____SEVEN____ZERO____ZERO____THREE____FOUR__ or gp___ONE____ZERO____ZERO____SEVEN____SIX____SEVEN____ONE____THREE____EIGHT__.
- L-Carnitine + Decadienoyl Coenzyme A <-> CoA + Decadienoyl Carnitine in the cytosol. Production of Decadienoylcarnitine, encoded by gp___ONE____ZERO____ZERO____SEVEN____SIX____TWO____ONE____SIX____SIX__ or gp___ONE____ZERO____ZERO____SEVEN____SEVEN____ZERO____ZERO____THREE____FOUR__ or gp___ONE____ZERO____ZERO____SEVEN____SIX____SEVEN____ONE____THREE____EIGHT__.
- L-Carnitine + Sebacoyl Coenzyme A <-> Sebacoyl carnitine; decanedioyl carnitin + CoA in the cytosol. Production of sebacoylcarnitine, encoded by gp___ONE____ZERO____ZERO____SEVEN____SIX____TWO____ONE____SIX____SIX__ or gp___ONE____ZERO____ZERO____SEVEN____SEVEN____ZERO____ZERO____THREE____FOUR__ or gp___ONE____ZERO____ZERO____SEVEN____SIX____SEVEN____ONE____THREE____EIGHT__.
- (S)-3-Hydroxydecanoyl-CoA + L-Carnitine <-> 3-hydroxydecanoylcarnitine + CoA in the cytosol. Production of 3-OHdecanoylcarnitinec, encoded by gp___ONE____ZERO____ZERO____SEVEN____SIX____TWO____ONE____SIX____SIX__ or gp___ONE____ZERO____ZERO____SEVEN____SEVEN____ZERO____ZERO____THREE____FOUR__ or gp___ONE____ZERO____ZERO____SEVEN____SIX____SEVEN____ONE____THREE____EIGHT__.
- L-Carnitine + Trans-Dodec-2-enoyl-CoA <-> CoA + Dodecenoyl Carnitine in the cytosol. Production of Dodecenoylcarnitine, encoded by gp___ONE____ZERO____ZERO____SEVEN____SIX____TWO____ONE____SIX____SIX__ or gp___ONE____ZERO____ZERO____SEVEN____SEVEN____ZERO____ZERO____THREE____FOUR__ or gp___ONE____ZERO____ZERO____SEVEN____SIX____SEVEN____ONE____THREE____EIGHT__.
- (S)-3-Hydroxydodecanoyl-CoA + L-Carnitine <-> 3-hydroxydodecanoylcarnitine + CoA in the cytosol. Production of 3-OHdodecanoylcarnitinec, encoded by gp___ONE____ZERO____ZERO____SEVEN____SIX____TWO____ONE____SIX____SIX__ or gp___ONE____ZERO____ZERO____SEVEN____SEVEN____ZERO____ZERO____THREE____FOUR__ or gp___ONE____ZERO____ZERO____SEVEN____SIX____SEVEN____ONE____THREE____EIGHT__.
- L-Carnitine + Tetradecenoyl-CoA;(2E)-Tetradecenoyl-CoA <-> CoA + Tetradecenoyl Carnitine in the cytosol. Production of Tetradecenoylcarnitine, encoded by gp___ONE____ZERO____ZERO____SEVEN____SIX____TWO____ONE____SIX____SIX__ or gp___ONE____ZERO____ZERO____SEVEN____SEVEN____ZERO____ZERO____THREE____FOUR__ or gp___ONE____ZERO____ZERO____SEVEN____SIX____SEVEN____ONE____THREE____EIGHT__.
- 3-Hydroxy Tetradecenoyl-7 Coenzyme A + L-Carnitine <-> 3-Hydroxy Tetradecenoyl-7-Carnitine + CoA in the cytosol. Production of 3-Hydroxytetradecenoyl Carnitine, encoded by gp___ONE____ZERO____ZERO____SEVEN____SIX____TWO____ONE____SIX____SIX__ or gp___ONE____ZERO____ZERO____SEVEN____SEVEN____ZERO____ZERO____THREE____FOUR__ or gp___ONE____ZERO____ZERO____SEVEN____SIX____SEVEN____ONE____THREE____EIGHT__.
- L-Carnitine + Tetradecadienoyl Coenzyme A <-> CoA + Tetradecadienoyl Carnitine in the cytosol. Production of Tetradecadienoylcarnitine, encoded by gp___ONE____ZERO____ZERO____SEVEN____SIX____TWO____ONE____SIX____SIX__ or gp___ONE____ZERO____ZERO____SEVEN____SEVEN____ZERO____ZERO____THREE____FOUR__ or gp___ONE____ZERO____ZERO____SEVEN____SIX____SEVEN____ONE____THREE____EIGHT__.
- 3-Hydroxy Trans5,8Tetradecadienoyl Coenzyme A + L-Carnitine <-> 3-Hydroxy Trans5,8Tetradecadienoyl Carnitine + CoA in the cytosol. Production of 3-Hydroxytetradeca Dienoyl Carnitine, encoded by gp___ONE____ZERO____ZERO____SEVEN____SIX____TWO____ONE____SIX____SIX__ or gp___ONE____ZERO____ZERO____SEVEN____SEVEN____ZERO____ZERO____THREE____FOUR__ or gp___ONE____ZERO____ZERO____SEVEN____SIX____SEVEN____ONE____THREE____EIGHT__.
- L-Carnitine + (S)-3-Hydroxytetradecanoyl-CoA <-> CoA + 3-hydroxy-tetradecanoyl carnitine in the cytosol. Production of 3-hydroxytetradecanoylcarnitine, encoded by gp___ONE____ZERO____ZERO____SEVEN____SIX____TWO____ONE____SIX____SIX__ or gp___ONE____ZERO____ZERO____SEVEN____SEVEN____ZERO____ZERO____THREE____FOUR__ or gp___ONE____ZERO____ZERO____SEVEN____SIX____SEVEN____ONE____THREE____EIGHT__.
- 3-Hydroxyhexadecenoyl Coenzyme A + L-Carnitine <-> 3-Hydroxyhexadecenoylcarnitine + CoA in the cytosol. Production of 3-Hydroxyhexadecenoylcarnitine, encoded by gp___ONE____ZERO____ZERO____SEVEN____SIX____TWO____ONE____SIX____SIX__ or gp___ONE____ZERO____ZERO____SEVEN____SEVEN____ZERO____ZERO____THREE____FOUR__ or gp___ONE____ZERO____ZERO____SEVEN____SIX____SEVEN____ONE____THREE____EIGHT__.
- L-Carnitine + 3-Hydroxy Trans7,10-Hexadecadienoyl Coenzyme A <-> 3-Hydroxy Trans7,10-Hexadecadienoyl Carnitine + CoA in the cytosol. Production of 3-Hydroxy Hexadecadienoyl Carnitine, encoded by gp___ONE____ZERO____ZERO____SEVEN____SIX____TWO____ONE____SIX____SIX__ or gp___ONE____ZERO____ZERO____SEVEN____SEVEN____ZERO____ZERO____THREE____FOUR__ or gp___ONE____ZERO____ZERO____SEVEN____SIX____SEVEN____ONE____THREE____EIGHT__.
- L-Carnitine + Hexadecanedioyl Coenzyme A <-> Hexadecanedioic Acid Mono-L-Carnitine Ester + CoA in the cytosol. Production of Hexadecanedioylcarnitine, encoded by gp___ONE____ZERO____ZERO____SEVEN____SIX____TWO____ONE____SIX____SIX__ or gp___ONE____ZERO____ZERO____SEVEN____SEVEN____ZERO____ZERO____THREE____FOUR__ or gp___ONE____ZERO____ZERO____SEVEN____SIX____SEVEN____ONE____THREE____EIGHT__.
- 3-hydroxyhexadecanoylcoa + L-Carnitine <-> 3-hydroxyhexadecanoylcarnitine + CoA in the cytosol. Production of 3-hydroxyhexadecanoylcarnitinec, encoded by gp___ONE____ZERO____ZERO____SEVEN____SIX____TWO____ONE____SIX____SIX__ or gp___ONE____ZERO____ZERO____SEVEN____SEVEN____ZERO____ZERO____THREE____FOUR__ or gp___ONE____ZERO____ZERO____SEVEN____SIX____SEVEN____ONE____THREE____EIGHT__.
- 3-Hydroxyoctadecenoyl Coenzyme A + L-Carnitine <-> 3-Hydroxy-Octadecenoyl Carnitine + CoA in the cytosol. Production of 3-Hydroxyoctadecenoylcarnitinec, encoded by gp___ONE____ZERO____ZERO____SEVEN____SIX____TWO____ONE____SIX____SIX__ or gp___ONE____ZERO____ZERO____SEVEN____SEVEN____ZERO____ZERO____THREE____FOUR__ or gp___ONE____ZERO____ZERO____SEVEN____SIX____SEVEN____ONE____THREE____EIGHT__.
- L-Carnitine + 3-Hydroxyoctadecadienoyl Coenzyme A <-> 3-Hydroxyoctadecadienoylcarnitine + CoA in the cytosol. Production of 3-Hydroxyoctadecadienoylcarnitine, encoded by gp___ONE____ZERO____ZERO____SEVEN____SIX____TWO____ONE____SIX____SIX__ or gp___ONE____ZERO____ZERO____SEVEN____SEVEN____ZERO____ZERO____THREE____FOUR__ or gp___ONE____ZERO____ZERO____SEVEN____SIX____SEVEN____ONE____THREE____EIGHT__.
- (S)-3-Hydroxyoctadecanoyl-CoA + L-Carnitine <-> 3-Hydroxyoctadecanoyl Carnitine + CoA in the cytosol. Production of 3-Hydroxyoctadecanoylcarnitine, encoded by gp___ONE____ZERO____ZERO____SEVEN____SIX____TWO____ONE____SIX____SIX__ or gp___ONE____ZERO____ZERO____SEVEN____SEVEN____ZERO____ZERO____THREE____FOUR__ or gp___ONE____ZERO____ZERO____SEVEN____SIX____SEVEN____ONE____THREE____EIGHT__.
- Cervonyl coenzyme A + L-Carnitine <-> Cervonyl carnitine + CoA in the cytosol. Carnitine C22:6 transferase, encoded by gp___ONE____ZERO____ZERO____SEVEN____SIX____SEVEN____ONE____THREE____EIGHT__ or gp___ONE____ZERO____ZERO____SEVEN____SEVEN____ZERO____ZERO____THREE____FOUR__ or gp___ONE____ZERO____ZERO____SEVEN____SIX____TWO____ONE____SIX____SIX__.
- L-Carnitine + Propanoyl-CoA <-> CoA + Propionyl-carnitine in the cytosol. Production of propionylcarnitine, encoded by gp___ONE____ZERO____ZERO____SEVEN____SIX____TWO____ONE____SIX____SIX__ or gp___ONE____ZERO____ZERO____SEVEN____SEVEN____ZERO____ZERO____THREE____FOUR__ or gp___ONE____ZERO____ZERO____SEVEN____SIX____SEVEN____ONE____THREE____EIGHT__.
- L-Carnitine + Butanoyl-CoA <-> CoA + Butyryl carnitine in the cytosol. Production of butyrylcarnitine, encoded by gp___ONE____ZERO____ZERO____SEVEN____SIX____TWO____ONE____SIX____SIX__ or gp___ONE____ZERO____ZERO____SEVEN____SEVEN____ZERO____ZERO____THREE____FOUR__ or gp___ONE____ZERO____ZERO____SEVEN____SIX____SEVEN____ONE____THREE____EIGHT__.
- L-Carnitine + (R)-3-Hydroxybutyryl-CoA <-> 3-hydroxy butyryl carnitine + CoA in the cytosol. Production of 3-hydroxybytyryl carnitinec, encoded by gp___ONE____ZERO____ZERO____SEVEN____SIX____TWO____ONE____SIX____SIX__ or gp___ONE____ZERO____ZERO____SEVEN____SEVEN____ZERO____ZERO____THREE____FOUR__ or gp___ONE____ZERO____ZERO____SEVEN____SIX____SEVEN____ONE____THREE____EIGHT__.
- L-Carnitine + Isovaleryl-CoA <-> CoA + Isovaleryl carnitine in the cytosol. Production of isovalerylcarnitine, encoded by gp___ONE____ZERO____ZERO____SEVEN____SIX____TWO____ONE____SIX____SIX__ or gp___ONE____ZERO____ZERO____SEVEN____SEVEN____ZERO____ZERO____THREE____FOUR__ or gp___ONE____ZERO____ZERO____SEVEN____SIX____SEVEN____ONE____THREE____EIGHT__.
- Trans-2-Methylbut-2-enoyl-CoA + L-Carnitine <-> Tiglyl carnitine; (E)-2-methylbut-2-enoyl carnitin + CoA in the cytosol. Production of tiglylcarnitine, encoded by gp___ONE____ZERO____ZERO____SEVEN____SIX____TWO____ONE____SIX____SIX__ or gp___ONE____ZERO____ZERO____SEVEN____SEVEN____ZERO____ZERO____THREE____FOUR__ or gp___ONE____ZERO____ZERO____SEVEN____SIX____SEVEN____ONE____THREE____EIGHT__.
- L-Carnitine + Hexanoyl-CoA (n-C6:0CoA) <-> Hexanoyl Carnitine + CoA in the cytosol. Production of Hexanoylcarnitine, encoded by gp___ONE____ZERO____ZERO____SEVEN____SIX____TWO____ONE____SIX____SIX__ or gp___ONE____ZERO____ZERO____SEVEN____SEVEN____ZERO____ZERO____THREE____FOUR__ or gp___ONE____ZERO____ZERO____SEVEN____SIX____SEVEN____ONE____THREE____EIGHT__.
- Adipoyl-CoA; 5-Carboxypentanoyl-CoA + L-Carnitine <-> Adipoyl carnitine; 5-Carboxypentanoyl carnitine + CoA in the cytosol. Production of adipoylcarnitine, encoded by gp___ONE____ZERO____ZERO____SEVEN____SIX____TWO____ONE____SIX____SIX__ or gp___ONE____ZERO____ZERO____SEVEN____SEVEN____ZERO____ZERO____THREE____FOUR__ or gp___ONE____ZERO____ZERO____SEVEN____SIX____SEVEN____ONE____THREE____EIGHT__.
- Octenoyl Coenzyme A + L-Carnitine <-> Octenoyl Carnitine + CoA in the cytosol. Production of Ocetenoylcarnitine, encoded by gp___ONE____ZERO____ZERO____SEVEN____SIX____TWO____ONE____SIX____SIX__ or gp___ONE____ZERO____ZERO____SEVEN____SEVEN____ZERO____ZERO____THREE____FOUR__ or gp___ONE____ZERO____ZERO____SEVEN____SIX____SEVEN____ONE____THREE____EIGHT__.
- L-Carnitine + Suberyl-CoA; octadioyl-CoA <-> CoA + Suberyl carnitine; octanedioyl carnitine in the cytosol. Production of suberylcarnitine, encoded by gp___ONE____ZERO____ZERO____SEVEN____SIX____TWO____ONE____SIX____SIX__ or gp___ONE____ZERO____ZERO____SEVEN____SEVEN____ZERO____ZERO____THREE____FOUR__ or gp___ONE____ZERO____ZERO____SEVEN____SIX____SEVEN____ONE____THREE____EIGHT__.
- L-Carnitine + Docosa-4,7,10,13,16-pentaenoyl coenzyme A <-> CoA + Docosa-4,7,10,13,16-pentaenoyl carnitine in the cytosol. Carnitine O-palmitoyltransferase, encoded by gp___ONE____ZERO____ZERO____SEVEN____SEVEN____ZERO____ZERO____THREE____FOUR__ or gp___ONE____ZERO____ZERO____SEVEN____SIX____SEVEN____ONE____THREE____EIGHT__ or gp___ONE____ZERO____ZERO____SEVEN____SIX____TWO____ONE____SIX____SIX__.
- Trans-Octadec-2-enoyl-CoA + L-Carnitine <-> CoA + Elaidic carnitine in the cytosol. Carnitine O-palmitoyltransferase, encoded by gp___ONE____ZERO____ZERO____SEVEN____SEVEN____ZERO____ZERO____THREE____FOUR__ or gp___ONE____ZERO____ZERO____SEVEN____SIX____SEVEN____ONE____THREE____EIGHT__ or gp___ONE____ZERO____ZERO____SEVEN____SIX____TWO____ONE____SIX____SIX__.
- Dodecanedioyl Coenzyme A + L-Carnitine <-> Dodecanedioyl Carnitine + CoA in the cytosol. Formation of Dodecanedioyl Carnitine, encoded by gp___ONE____ZERO____ZERO____SEVEN____SIX____TWO____ONE____SIX____SIX__ or gp___ONE____ZERO____ZERO____SEVEN____SEVEN____ZERO____ZERO____THREE____FOUR__ or gp___ONE____ZERO____ZERO____SEVEN____SIX____SEVEN____ONE____THREE____EIGHT__.
- L-Carnitine + Succinyl-CoA <-> Succinyl carnitine + CoA in the cytosol. Succ->C4Dcc, encoded by gp___ONE____ZERO____ZERO____SEVEN____SIX____TWO____ONE____SIX____SIX__ or gp___ONE____ZERO____ZERO____SEVEN____SEVEN____ZERO____ZERO____THREE____FOUR__ or gp___ONE____ZERO____ZERO____SEVEN____SIX____SEVEN____ONE____THREE____EIGHT__.
- L-Carnitine + Glutaryl-CoA mitochondria + H+ <-> CoA + Glutaryl Carnitine in the cytosol. Production of Glutaryl Carnitine, encoded by gp___ONE____ZERO____ZERO____SEVEN____SIX____TWO____ONE____SIX____SIX__ or gp___ONE____ZERO____ZERO____SEVEN____SEVEN____ZERO____ZERO____THREE____FOUR__ or gp___ONE____ZERO____ZERO____SEVEN____SIX____SEVEN____ONE____THREE____EIGHT__.
- L-Carnitine + 3-Hydroxyisovaleryl Coenzyme A <-> CoA + 3-Hydroxy-Isovaleryl Carnitine in the cytosol. (3-Hydroxyisovalerylcoa->3-Hydroxyisovalerylcarnitine), encoded by gp___ONE____ZERO____ZERO____SEVEN____SIX____TWO____ONE____SIX____SIX__ or gp___ONE____ZERO____ZERO____SEVEN____SEVEN____ZERO____ZERO____THREE____FOUR__ or gp___ONE____ZERO____ZERO____SEVEN____SIX____SEVEN____ONE____THREE____EIGHT__.
- Heptadecanoyl coa + L-Carnitine <-> CoA + Heptadecanoyl carnitine in the cytosol. Carnitine fatty-acyl transferase, encoded by gp___ONE____ZERO____ZERO____SEVEN____SEVEN____ZERO____ZERO____THREE____FOUR__ or gp___ONE____ZERO____ZERO____SEVEN____SIX____TWO____ONE____SIX____SIX__ or gp___ONE____ZERO____ZERO____SEVEN____SIX____SEVEN____ONE____THREE____EIGHT__.
- L-Carnitine + Linoelaidyl coenzyme A <-> CoA + Linoelaidyl carnitine in the cytosol. Carnitine O-palmitoyltransferase, encoded by gp___ONE____ZERO____ZERO____SEVEN____SEVEN____ZERO____ZERO____THREE____FOUR__ or gp___ONE____ZERO____ZERO____SEVEN____SIX____SEVEN____ONE____THREE____EIGHT__ or gp___ONE____ZERO____ZERO____SEVEN____SIX____TWO____ONE____SIX____SIX__.
- L-Carnitine + Linoleic coenzyme A <-> CoA + Linoleyl carnitine in the cytosol. Carnitine O-palmitoyltransferase, encoded by gp___ONE____ZERO____ZERO____SEVEN____SEVEN____ZERO____ZERO____THREE____FOUR__ or gp___ONE____ZERO____ZERO____SEVEN____SIX____SEVEN____ONE____THREE____EIGHT__ or gp___ONE____ZERO____ZERO____SEVEN____SIX____TWO____ONE____SIX____SIX__.
- L-Carnitine + Alpha-Linolenoyl-CoA <-> CoA + Alpha-linolenyl carnitine in the cytosol. Carnitine O-palmitoyltransferase, encoded by gp___ONE____ZERO____ZERO____SEVEN____SEVEN____ZERO____ZERO____THREE____FOUR__ or gp___ONE____ZERO____ZERO____SEVEN____SIX____SEVEN____ONE____THREE____EIGHT__ or gp___ONE____ZERO____ZERO____SEVEN____SIX____TWO____ONE____SIX____SIX__.
- L-Carnitine + Gamma-linolenoyl-CoA <-> CoA + Gamma-linolenyl carnitine in the cytosol. Carnitine O-palmitoyltransferase, encoded by gp___ONE____ZERO____ZERO____SEVEN____SEVEN____ZERO____ZERO____THREE____FOUR__ or gp___ONE____ZERO____ZERO____SEVEN____SIX____SEVEN____ONE____THREE____EIGHT__ or gp___ONE____ZERO____ZERO____SEVEN____SIX____TWO____ONE____SIX____SIX__.
- 11-Octadecenoyl Coenzyme A + L-Carnitine <-> 11-octadecenoyl carnitine + CoA in the cytosol. Transport of 11-Octadecenoyl Carnitine into the Mitochondrial Matrix, encoded by gp___ONE____ZERO____ZERO____SEVEN____SIX____TWO____ONE____SIX____SIX__ or gp___ONE____ZERO____ZERO____SEVEN____SEVEN____ZERO____ZERO____THREE____FOUR__ or gp___ONE____ZERO____ZERO____SEVEN____SIX____SEVEN____ONE____THREE____EIGHT__.
- L-Carnitine + Octadecenoyl Coenzyme A <-> CoA + Octadecenoyl Carnitine (Hypothetical, Position Of Double Bond Unknown) in the cytosol. Transport of Octadecenoyl Coenzyme A into Mitochondrial Matrix, encoded by gp___ONE____ZERO____ZERO____SEVEN____SIX____TWO____ONE____SIX____SIX__ or gp___ONE____ZERO____ZERO____SEVEN____SEVEN____ZERO____ZERO____THREE____FOUR__ or gp___ONE____ZERO____ZERO____SEVEN____SIX____SEVEN____ONE____THREE____EIGHT__.
- L-Carnitine + Pentadecanoyl Coenzyme A <-> CoA + Pendtadenoyl carnitine in the cytosol. Carnitine fatty-acyl transferase, encoded by gp___ONE____ZERO____ZERO____SEVEN____SEVEN____ZERO____ZERO____THREE____FOUR__ or gp___ONE____ZERO____ZERO____SEVEN____SIX____TWO____ONE____SIX____SIX__ or gp___ONE____ZERO____ZERO____SEVEN____SIX____SEVEN____ONE____THREE____EIGHT__.
- L-Carnitine + Rtotal3coa c <-> CoA + Rtotal3crn c in the cytosol. Carnitine fatty-acyl transferase, encoded by gp___ONE____ZERO____ZERO____SEVEN____SEVEN____ZERO____ZERO____THREE____FOUR__ or gp___ONE____ZERO____ZERO____SEVEN____SIX____TWO____ONE____SIX____SIX__ or gp___ONE____ZERO____ZERO____SEVEN____SIX____SEVEN____ONE____THREE____EIGHT__.
- L-Carnitine + Stearidonyl coenzyme A <-> CoA + Stearidonyl carnitine in the cytosol. Carnitine O-palmitoyltransferase, encoded by gp___ONE____ZERO____ZERO____SEVEN____SEVEN____ZERO____ZERO____THREE____FOUR__ or gp___ONE____ZERO____ZERO____SEVEN____SIX____SEVEN____ONE____THREE____EIGHT__ or gp___ONE____ZERO____ZERO____SEVEN____SIX____TWO____ONE____SIX____SIX__.
- Tetracosapentaenoyl coenzyme A, n-3 + L-Carnitine <-> Tetracosapentaenoyl carnitine + CoA in the cytosol. Carnitine O-palmitoyltransferase, encoded by gp___ONE____ZERO____ZERO____SEVEN____SEVEN____ZERO____ZERO____THREE____FOUR__ or gp___ONE____ZERO____ZERO____SEVEN____SIX____SEVEN____ONE____THREE____EIGHT__ or gp___ONE____ZERO____ZERO____SEVEN____SIX____TWO____ONE____SIX____SIX__.
- L-Carnitine + Tetracosapentaenoyl coenzyme A, n-6 <-> CoA + Tetracosapentaenoyl carnitine in the cytosol. Carnitine O-palmitoyltransferase, encoded by gp___ONE____ZERO____ZERO____SEVEN____SEVEN____ZERO____ZERO____THREE____FOUR__ or gp___ONE____ZERO____ZERO____SEVEN____SIX____SEVEN____ONE____THREE____EIGHT__ or gp___ONE____ZERO____ZERO____SEVEN____SIX____TWO____ONE____SIX____SIX__.
- L-Carnitine + Tetracosatetraenoyl coenzyme A <-> CoA + Tetracosatetraenoyl carnitine in the cytosol. Carnitine O-palmitoyltransferase, encoded by gp___ONE____ZERO____ZERO____SEVEN____SEVEN____ZERO____ZERO____THREE____FOUR__ or gp___ONE____ZERO____ZERO____SEVEN____SIX____SEVEN____ONE____THREE____EIGHT__ or gp___ONE____ZERO____ZERO____SEVEN____SIX____TWO____ONE____SIX____SIX__.
- L-Carnitine + Timnodonyl coenzyme A <-> CoA + Timnodonyl carnitine in the cytosol. Carnitine O-palmitoyltransferase, encoded by gp___ONE____ZERO____ZERO____SEVEN____SEVEN____ZERO____ZERO____THREE____FOUR__ or gp___ONE____ZERO____ZERO____SEVEN____SIX____SEVEN____ONE____THREE____EIGHT__ or gp___ONE____ZERO____ZERO____SEVEN____SIX____TWO____ONE____SIX____SIX__.
- L-Carnitine + Vaccenyl coenzyme A <-> CoA + Vaccenyl carnitine in the cytosol. Carnitine O-palmitoyltransferase, encoded by gp___ONE____ZERO____ZERO____SEVEN____SIX____TWO____ONE____SIX____SIX__ or gp___ONE____ZERO____ZERO____SEVEN____SIX____SEVEN____ONE____THREE____EIGHT__ or gp___ONE____ZERO____ZERO____SEVEN____SEVEN____ZERO____ZERO____THREE____FOUR__.
- 2-Oxoglutarate + L Kynurenine -> 4-(2-Aminophenyl)-2,4-dioxobutanoate + L-Glutamate in the cytosol. L-Kynurenine:2-oxoglutarate aminotransferase, encoded by gp___ONE____ZERO____ZERO____SEVEN____SEVEN____ONE____SEVEN____FIVE____TWO__.
- O2 + 2-Oxoglutarate + N6,N6,N6-Trimethyl-L-lysine -> CO2 + 3-Hydroxy-N6,N6,N6-trimethyl-L-lysine + Succinate in the cytosol. Trimethyllysine dioxygenase, encoded by gp___ONE____ZERO____ZERO____SEVEN____FIVE____SEVEN____SEVEN____TWO____ZERO__.
- 3-Hydroxy-N6,N6,N6-trimethyl-L-lysine + H+ -> 4-Trimethylammoniobutanal + Glycine in the cytosol. Glycine hydroxymethyltransferase, encoded by gp___ONE____ZERO____ZERO____SEVEN____SEVEN____THREE____ZERO____EIGHT____ZERO__.
- 4-Trimethylammoniobutanal + H2O + NAD+ -> 4-Trimethylammoniobutanoate + NADH + 2 H+ in the cytosol. 4-trimethylaminobutyraldehyde dehydrogenase, encoded by gp___ONE____ZERO____ZERO____SEVEN____FIVE____EIGHT____NINE____FIVE____ONE__.
- H2O + O-Phospho-L-serine -> Phosphate + L-Serine in the cytosol. Phosphoserine phosphatase (L-serine), encoded by gp___ONE____ZERO____ZERO____SEVEN____FIVE____FIVE____TWO____ZERO____TWO__.
- S-Adenosyl-L-methionine + Dopamine -> 3-Methoxytyramine + S-Adenosyl-L-homocysteine + H+ in the cytosol. Dopamine:amet O-methyltransferase, encoded by gp___ONE____ZERO____ZERO____SEVEN____SEVEN____ZERO____SIX____TWO____SIX__.
- 3-Methoxytyramine + H2O + O2 -> 3-Methoxy-4-hydroxyphenylacetaldehyde + Hydrogen peroxide + Ammonium in the cytosol. 3-Methoxytyramine:oxygen oxidoreductase (deaminating), encoded by gp___ONE____ZERO____ZERO____SEVEN____SIX____ZERO____EIGHT____ONE____FIVE__ or gp___ONE____ZERO____ZERO____SEVEN____FIVE____NINE____SIX____FOUR____EIGHT__.
- S-Adenosyl-L-methionine + Norepinephrine -> Adrenaline + S-Adenosyl-L-homocysteine + H+ in the cytosol. Noradrenaline N-methyltransferase, encoded by gp___ONE____ZERO____ZERO____SEVEN____SIX____EIGHT____FOUR____ONE____ZERO__.
- H2O + Adrenaline + O2 -> 3,4-Dihydroxymandelaldehyde + Hydrogen peroxide + Methylamine in the cytosol. 4-[(1R)-1-Hydroxy-2-(methylamino)ethyl]-1,2-benzenediol:oxygen oxidoreductase(deaminating)(flavin-containing), encoded by gp___ONE____ZERO____ZERO____SEVEN____SIX____ZERO____EIGHT____ONE____FIVE__ or gp___ONE____ZERO____ZERO____SEVEN____FIVE____NINE____SIX____FOUR____EIGHT__.
- NADH + 3,4-Dihydroxymandelaldehyde + H+ <-> 3,4-Dihydroxyphenylethyleneglycol + NAD+ in the cytosol. 3,4-Dihydroxyphenylethyleneglycol NAD+ oxidoreductase, encoded by gp___ONE____ZERO____ZERO____SEVEN____SIX____SEVEN____ZERO____SIX____ONE__ or gp___ONE____ZERO____ZERO____SEVEN____FIVE____NINE____TWO____ONE____ZERO__ or gp___ONE____ZERO____ZERO____SEVEN____SIX____SEVEN____NINE____TWO____NINE__ or gp___ONE____ZERO____ZERO____SEVEN____SIX____FOUR____ONE____ZERO____ONE__.
- 3,4-Dihydroxymandelaldehyde + H2O + NAD+ -> 3,4-Dihydroxymandelate + NADH + 2 H+ in the cytosol. 3,4-Dihydroxymandelaldehyde:NAD+ oxidoreductase, encoded by gp___ONE____ZERO____ZERO____SEVEN____FIVE____FIVE____FIVE____NINE____SIX__ or gp___ONE____ZERO____ZERO____SEVEN____FIVE____SEVEN____THREE____SEVEN____ONE__ or gp___ONE____ZERO____ZERO____SEVEN____SIX____EIGHT____TWO____TWO____SEVEN__ or gp___ONE____ZERO____ZERO____SEVEN____SIX____THREE____THREE____THREE____TWO__.
- Methylamine + O2 + H2O -> Formaldehyde + Hydrogen peroxide + Ammonium in the cytosol. Methylamine:oxygen oxidoreductase (deaminating) (copper-containing), encoded by gp___ONE____ZERO____ZERO____SEVEN____SIX____TWO____NINE____TWO____SIX__ or gp___ONE____ZERO____ZERO____SEVEN____SEVEN____ONE____THREE____EIGHT____TWO__ or gp___ONE____ZERO____ZERO____SEVEN____SIX____TWO____SIX____THREE____FIVE__.
- Methanol + NAD+ <-> Formaldehyde + NADH + H+ in the cytosol. Alcohol dehydrogenase (methanol), encoded by gp___ONE____ZERO____ZERO____SEVEN____FIVE____NINE____TWO____ONE____ZERO__ or gp___ONE____ZERO____ZERO____SEVEN____SIX____SEVEN____ZERO____SIX____ONE__ or gp___ONE____ZERO____ZERO____SEVEN____SIX____SEVEN____NINE____TWO____NINE__ or gp___ONE____ZERO____ZERO____SEVEN____SIX____FOUR____ONE____ZERO____ONE__ or gp___ONE____ZERO____ZERO____SEVEN____SIX____TWO____FOUR____ZERO____SEVEN__ or gp___ONE____ZERO____ZERO____SEVEN____SIX____ZERO____ZERO____EIGHT____ONE__.
- Adrenaline + S-Adenosyl-L-methionine -> S-Adenosyl-L-homocysteine + Metanephrine + H+ in the cytosol. S-Adenosyl-L-methionine:catechol O-methyltransferase, encoded by gp___ONE____ZERO____ZERO____SEVEN____SIX____TWO____ONE____ZERO____TWO__.
- S-Adenosyl-L-methionine + Norepinephrine -> H+ + S-Adenosyl-L-homocysteine + L-Normetanephrine in the cytosol. S-Adenosyl-L-methionine:catechol O-methyltransferase, encoded by gp___ONE____ZERO____ZERO____SEVEN____SEVEN____ZERO____SIX____TWO____SIX__ or gp___ONE____ZERO____ZERO____SEVEN____SIX____TWO____ONE____ZERO____TWO__.
- H2O + L-Normetanephrine + O2 -> 3-Methoxy-4-hydroxyphenylglycolaldehyde + Hydrogen peroxide + Ammonium in the cytosol. Monoamine oxidase (L-Normetanephrine), encoded by gp___ONE____ZERO____ZERO____SEVEN____SIX____ZERO____EIGHT____ONE____FIVE__ or gp___ONE____ZERO____ZERO____SEVEN____FIVE____NINE____SIX____FOUR____EIGHT__.
- H2O + 3-Methoxy-4-hydroxyphenylglycolaldehyde + NAD+ -> 3-Methoxy-4-hydroxymandelate + 2 H+ + NADH in the cytosol. 3-Methoxy-4-hydroxyphenylglycolaldehyde:NAD+ oxidoreductase, encoded by gp___ONE____ZERO____ZERO____SEVEN____SIX____THREE____THREE____THREE____TWO__ or gp___ONE____ZERO____ZERO____SEVEN____SIX____EIGHT____TWO____TWO____SEVEN__ or gp___ONE____ZERO____ZERO____SEVEN____FIVE____FIVE____FIVE____NINE____SIX__ or gp___ONE____ZERO____ZERO____SEVEN____FIVE____SEVEN____THREE____SEVEN____ONE__.
- H2O + H+ + Adenosine -> Ammonium + Inosine in the cytosol. Adenosine deaminase, encoded by gp___ONE____ZERO____ZERO____SEVEN____FIVE____SIX____TWO____FIVE____FOUR__.
- ATP + Adenosine -> ADP + AMP + H+ in the cytosol. Adenosine kinase, encoded by gp___ONE____ZERO____ZERO____SEVEN____THREE____SIX____FIVE____FIVE____ONE__.
- N-Methylhistamine + O2 + H2O -> 3-Methylimidazole acetaldehyde + Hydrogen peroxide + Ammonium in the cytosol. N-Methylhistamine:oxygen oxidoreductase (deaminating), encoded by gp___ONE____ZERO____ZERO____SEVEN____SEVEN____ONE____THREE____EIGHT____TWO__ or gp___ONE____ZERO____ZERO____SEVEN____SIX____TWO____SIX____THREE____FIVE__ or gp___ONE____ZERO____ZERO____SEVEN____SIX____TWO____NINE____TWO____SIX__.
- H2O + 3-Methylimidazole acetaldehyde + NAD+ -> 2 H+ + 3-Methylimidazoleacetic acid + NADH in the cytosol. 3-Methylimidazole acetaldehyde:NAD+ oxidoreductase, encoded by gp___ONE____ZERO____ZERO____SEVEN____FIVE____SEVEN____THREE____SEVEN____ONE__ or gp___ONE____ZERO____ZERO____SEVEN____FIVE____FIVE____FIVE____NINE____SIX__ or gp___ONE____ZERO____ZERO____SEVEN____FIVE____NINE____SIX____FOUR____EIGHT__ or gp___ONE____ZERO____ZERO____SEVEN____SIX____THREE____THREE____THREE____TWO__ or gp___ONE____ZERO____ZERO____SEVEN____SIX____EIGHT____TWO____TWO____SEVEN__.
- L-Histidine -> Ammonium + Urocanate in the cytosol. Histidase r, encoded by gp___ONE____ZERO____ZERO____SEVEN____FIVE____THREE____EIGHT____ZERO____TWO__.
- H2O + Urocanate -> 4-Imidazolone-5-propanoate in the cytosol. Urocanase, encoded by gp___ONE____ZERO____ZERO____SEVEN____SIX____ONE____FIVE____ONE____ONE__.
- 4-Imidazolone-5-propanoate + H2O -> N-Formimidoyl-L-glutamate + H+ in the cytosol. Imidazolonepropionase, encoded by gp___ONE____ZERO____ZERO____SEVEN____FIVE____FOUR____ONE____ZERO____ONE__.
- UDP-D-glucuronate + 1-hydroxy S-ibuprofen -> UDP + 1-hydroxy S-ibuprofen-glucuronide in the endoplasmic reticulum. Glucuronidation of 1-hydroxy ibuprofen, encoded by gp___ONE____ZERO____ZERO____SEVEN____FIVE____FIVE____FOUR____TWO____THREE__ or (gp___ONE____ZERO____ZERO____SEVEN____FIVE____ONE____SEVEN____NINE____EIGHT__ and gp___ONE____ZERO____ZERO____SEVEN____FIVE____ONE____THREE____TWO____FIVE__ and gp___ONE____ZERO____ZERO____SEVEN____SIX____THREE____FOUR____THREE____ZERO__).
- H+ + Midazolam + NADPH + O2 -> 1'-OH-midazolam + H2O + NADP+ in the endoplasmic reticulum. Oxidation of midazolam to 1-OH-midazolam in hepatocytes, encoded by gp___ONE____ZERO____ZERO____SEVEN____SIX____SEVEN____THREE____NINE____ONE__ or gp___ONE____ZERO____ZERO____SEVEN____SIX____SIX____FIVE____TWO____FOUR__.